One subsystem of 1380767.3 (emmamglass/PATHGENN), a genome-scale metabolic model of Campylobacter jejuni subsp. jejuni 00-2426: 12 reactions and 17 genes.
The model file names no subsystems; reactions are grouped by the subsystem or pathway that their identifiers have in BiGG, VMH, KEGG or MetaCyc, so a group may be only a fragment of its pathway.
Gene identifiers with a prefix, such as fpa:FPR_29210, appear to be sequence matches in KEGG and can belong to other species.

- S-Adenosyl-L-methionine + Cobalt-precorrin 5B <=> S-Adenosyl-homocysteine + Cobalt-precorrin 6 + H+ in the cytosol. S-Adenosyl-L-Methionine:Cobalt-Precorrin-5B (C1)-Methyltransferase (EC 2.1.1.195), encoded by fpa:FPR_29210 or pth:PTH_0951 or fpr:FP2_02770.
- 2 S-Adenosyl-L-methionine + UroporphyrinogenIII <=> Precorrin 2 + 2 S-Adenosyl-homocysteine + H+ in the cytosol. Uroporphyrinogen Methyltransferase (EC 2.1.1.107), encoded by abae:CL176_08965.
- UroporphyrinogenI + 4 H+ => CoproporphyrinogenI + 4 CO2 in the cytosol. RXN-10642 (EC 4.1.1.37), encoded by cje:Cj1243.
- 4 Fe2+ + O2 + 4 H+ <=> 4 fe3 + 2 H2O in the cytosol. Ferroxidase, Iron Ii:Oxygen Oxidoreductase (EC 1.16.3.1), encoded by msd:MYSTI_00116 or saci:Sinac_7157.
- L-Glutamate1-semialdehyde <=> 5-Aminolevulinate in the cytosol. (S)-4-Amino-5-oxopentanoate 4,5-aminomutase (EC 5.4.3.8), encoded by cji:CJSA_0808.
- 2 5-Aminolevulinate => 2 H2O + H+ + Porphobilinogen in the cytosol. 5-Aminolevulinate hydro-lyase(adding 5-aminolevulinate and (EC 4.2.1.24), encoded by cje:Cj0995c.
- 4 Porphobilinogen + H2O => Hydroxymethylbilane + 4 NH3 in the cytosol. (4-[2-carboxyethyl]-3-[carboxymethyl]pyrrol-2-yl)methyltransferase (hydrolysing) (EC 2.5.1.61, 4.3.1.8), encoded by cjej:N564_00531.
- Hydroxymethylbilane <=> H2O + UroporphyrinogenIII in the cytosol. Hydroxymethylbilane hydro-lyase(cyclizing) (EC 4.2.1.75), encoded by cje:Cj1080c.
- UroporphyrinogenIII + 4 H+ => CoproporphyrinogenIII + 4 CO2 in the cytosol. Uroporphyrinogen Iii Decarboxylase (EC 4.1.1.37), encoded by cje:Cj1243.
- 2 S-Adenosyl-L-methionine + CoproporphyrinogenIII <=> ProtoporphyrinogenIX + 2 5'-Deoxyadenosine + 2 CO2 + 2 L-Methionine in the cytosol. Coproporphyrinogen-Iii:S-Adenosyl-L-Methionine Oxidoreductase(Decarboxylating) (EC 1.3.98.3, 1.3.99.22), encoded by ccf:YSQ_02505 or ccoh:SAMEA4530647_0698 or cje:Cj0992c or ckl:CKL_0899.
- Co2+ + Sirohydrochlorin <=> Cobalt-precorrin 2 + 2 H+ in the cytosol. Anaerobic Cobalt Chelatase (EC 4.99.1.3), encoded by kal:KALB_1452.
- Protoporphyrin + Fe2+ <=> Heme + 2 H+ in the cytosol. FCLT (EC 4.99.1.1), encoded by cje:Cj0503c.

Genes: fpa:FPR_29210, pth:PTH_0951, fpr:FP2_02770, cje:Cj1243, msd:MYSTI_00116, saci:Sinac_7157, cji:CJSA_0808, kal:KALB_1452, ccf:YSQ_02505, ccoh:SAMEA4530647_0698, cje:Cj0992c, ckl:CKL_0899, abae:CL176_08965, cjej:N564_00531, cje:Cj0995c, cje:Cj1080c, cje:Cj0503c

Subsystem: Porphyrin and chlorophyll metabolism